Fatty acid transfer reactions in an organism or community that the file does not name
Subsystem of HepG2 (SysBioChalmers/EnzymeConstrained_humanModels), a genome-scale metabolic model of an organism or community that the file does not name. It holds 9 reactions and 12 genes.

1. HMR_0709, EC 3.1.2.2, 3.1.2.22
   H2O + palmitoyl-CoA -> CoA + palmitate  (peroxisome)
   Genes: ACOT7 or ACOT2 or PPT1 or BAAT or ACOT4 or ACOT1 or ACOT6 or ENSG00000205794 or PPT2

2. HMR_2172, EC 3.1.2.14, 3.1.2.21
   dodecanoyl-[ACP] + H2O -> [ACP] + lauric acid  (cytosol)
   Genes: OLAH or FASN

3. HMR_2150, EC 2.3.1.85
   [ACP] + acetyl-CoA -> acetyl-[ACP] + CoA  (cytosol)
   Genes: FASN

4. HMR_2151, EC 2.3.1.85, 2.3.1.39
   [ACP] + malonyl-CoA -> CoA + malonyl-[ACP]  (cytosol)
   Genes: MCAT or FASN

5. HMR_2177, EC 3.1.2.14, 2.3.1.85
   H2O + tetradecanoyl-[ACP] -> [ACP] + myristic acid  (cytosol)
   Genes: OLAH or FASN

6. HMR_2182, EC 3.1.2.14, 2.3.1.85
   H2O + hexadecanoyl-[ACP] -> [ACP] + palmitate  (cytosol)
   Genes: OLAH or FASN

7. HMR_2248, EC 3.1.2.14, 2.3.1.85
   H2O + tridecanoyl-[ACP] -> [ACP] + tridecylic acid  (cytosol)
   Genes: OLAH or FASN

8. HMR_2253, EC 3.1.2.14, 2.3.1.85
   H2O + pentadecanoyl-[ACP] -> [ACP] + pentadecylic acid  (cytosol)
   Genes: OLAH or FASN

9. HMR_2258, EC 3.1.2.14, 2.3.1.85
   H2O + heptadecanoyl-[ACP] -> [ACP] + margaric acid  (cytosol)
   Genes: OLAH or FASN

Genes: ACOT7, ACOT2, PPT1, BAAT, ACOT4, ACOT1, ACOT6, ENSG00000205794, PPT2, FASN, MCAT, OLAH